Glycerolipid metabolism in Mycobacterium tuberculosis CTRI-2
Subsystem of Path2Models BMID000000142585, a genome-scale metabolic model of Mycobacterium tuberculosis CTRI-2. It holds 5 reactions and 5 genes.
The model assigns no subsystems; reactions are grouped by the KEGG pathway of their KEGG reaction, so a group may be only a fragment of its pathway. Arrows are two-way because the pipeline did not curate directions.

reaction | equation | compartment | EC | gene rule | PMID
MNXR2756_i: ATP:(R)-glycerate 3-phosphotransferase | H(+) + 3-phospho-D-glycerate + ADP <-> D-glycerate + ATP | intracellular | 2.7.1.31 | MTCTRI2_2240 | -
MNXR7806_i: acyl-CoA:1-acyl-sn-glycerol-3-phosphate 2-O-acyltransferase | a 1,2-diacylglycerol-3-phosphate + CoA <-> 1-acyl-sn-glycerol 3-phosphate + acyl-CoA | intracellular | 2.3.1.51 | MTCTRI2_2217 | -
MNXR6027_i: acyl-CoA:sn-glycerol-3-phosphate 1-O-acyltransferase | CoA + 1-acyl-sn-glycerol 3-phosphate <-> acyl-CoA + sn-glycerol 3-phosphate(2-) | intracellular | 2.3.1.15 | MTCTRI2_1593 or MTCTRI2_2527 | -
MNXR2771_i: ATP:glycerol 3-phosphotransferase | H(+) + sn-glycerol 3-phosphate(2-) + ADP <-> ATP + alditol | intracellular | 2.7.1.30 | MTCTRI2_3766 | -
MNXR2452_i: sn-glycerol-3-phosphate phosphohydrolase | H2O + sn-glycerol 3-phosphate(2-) <-> alditol + phosphate | intracellular | 3.1.3.21 | MTCTRI2_3766 | -

Genes: MTCTRI2_2240, MTCTRI2_2217, MTCTRI2_1593, MTCTRI2_2527, MTCTRI2_3766